Tyrosine metabolism - Flavobacterium psychrophilum V3-5
KEGG pathway fpv00350
Organism: Flavobacterium psychrophilum V3-5 (Prokaryotes > Bacteria > Bacteroidota > Flavobacterium)
Genes are placed on KEGG's reference pathway by orthology. The organism may not use every step.
Class: Metabolism > Amino acid metabolism

Tyrosine degradation, tyrosine => homogentisate (module M00044, partly present):
(1) L-Tyrosine <=> 3-(4-Hydroxyphenyl)pyruvate. L-Tyrosine + 2-Oxoglutarate <=> 3-(4-Hydroxyphenyl)pyruvate + L-Glutamate (R00734, EC 2.6.1.1, 2.6.1.9). Catalysed by aspartate aminotransferase: IA03_02020, IA03_08210; histidinol-phosphate aminotransferase: IA03_04500.
(2) 3-(4-Hydroxyphenyl)pyruvate => Homogentisate. 3-(4-Hydroxyphenyl)pyruvate + Oxygen <=> Homogentisate + CO2 (R02521, EC 1.13.11.27). Catalysed by 4-hydroxyphenylpyruvate dioxygenase: IA03_01035.
(3) Homogentisate => 4-Maleylacetoacetate. Homogentisate + Oxygen <=> 4-Maleylacetoacetate (R02519, EC 1.13.11.5). Catalysed by homogentisate 1,2-dioxygenase: IA03_01030.
(4) 4-Maleylacetoacetate => 4-Fumarylacetoacetate. Reaction R03181. No gene is listed for this step.
(5) 4-Fumarylacetoacetate => Acetoacetate + Fumarate. Acetoacetate + Fumarate <=> 4-Fumarylacetoacetate + H2O (R01364, EC 3.7.1.2). Catalysed by fumarylacetoacetase: IA03_03400.
